iCBI665 (EarthToMooney/scRBA): Fatty acid biosynthesis
Organism: an organism or community that the file does not name
6 reactions and 10 genes.
The model file names no subsystems; reactions are grouped by the subsystem or pathway that their identifiers have in BiGG, VMH, KEGG or MetaCyc, so a group may be only a fragment of its pathway.

reaction | equation | compartment | EC | gene rule | PMID
3-hydroxyacyl-[acyl-carrier-protein] dehydratase (n-C4:0) | R 3 Hydroxybutanoyl acyl carrier protein <=> H2O + But 2 enoyl acyl carrier protein | cytosol_0 | 4.2.1.58 | CLO1313_RS01090_CDS_1 [CLO1313_RS01090] | -
Hexadecanoyl-[acyl-carrier protein]:malonyl-CoA C-acyltransferase(decarboxylating, oxoacyl- and enoyl-reducing) | NAD + hexadecanoyl acp <=> H plus + NADH + 2E Hexadecenoyl acp | cytosol_0 | 1.3.1.9, 2.3.1.86 | CLO1313_RS03725_CDS_1 [CLO1313_RS03725] | -
fatty acid synthase | H plus + Malonyl acyl carrierprotein + hexadecanoyl acp => CO2 + ACP + 3 Oxostearoyl acp | cytosol_0 | 2.3.1.41, 2.3.1.179, 2.3.1.- | CLO1313_RS06525_CDS_1 [CLO1313_RS06525] or CLO1313_RS10625_CDS_1 [CLO1313_RS10625] or CLO1313_RS06505_CDS_1 [CLO1313_RS06505] or CLO1313_RS10640_CDS_1 [CLO1313_RS10640] or CLO1313_RS10650_CDS_1 [CLO1313_RS10650] | -
3-oxoacyl-[acyl-carrier protein] reductase | H plus + NADPH + 3 Oxostearoyl acp <=> NADP + R 3 Hydroxyoctadecanoyl acyl carrierprotein | cytosol_0 | 1.1.1.100 | CLO1313_RS06515_CDS_1 [CLO1313_RS06515] or CLO1313_RS11540_CDS_1 [CLO1313_RS11540] | -
fatty acid synthase octadecanoylACP | H plus + NADH + trans octadec 2 enoyl acyl carrier protein <=> NAD + Stearoyl acyl carrier protein | cytosol_0 | 1.3.1.- | CLO1313_RS03725_CDS_1 [CLO1313_RS03725] | -
hexadecanoyl-[acyl-carrier protein] hydrolase | H2O + hexadecanoyl acp => H plus + Palmitate + ACP | cytosol_0 | 2.3.1.85, 3.1.2.14 | Unknown [U] | -

Genes: CLO1313_RS01090_CDS_1, CLO1313_RS03725_CDS_1, CLO1313_RS06525_CDS_1, CLO1313_RS10625_CDS_1, CLO1313_RS06505_CDS_1, CLO1313_RS10640_CDS_1, CLO1313_RS10650_CDS_1, CLO1313_RS06515_CDS_1, CLO1313_RS11540_CDS_1, Unknown